A KEGG organism pathway
Organism: Periweissella cryptocerci (Prokaryotes > Bacteria > Bacilli > Periweissella)
Derived from the reference map by orthology, which does not show that the pathway is active here.
Only part of this genome's gene assignments is listed here. (part 2 of 4)

Reaction sequence 22 (genes listed for only part of it):
Step 2: Formamidopyrimidine nucleoside triphosphate <=> 2,5-Diaminopyrimidine nucleoside triphosphate. Formamidopyrimidine nucleoside triphosphate + H2O <=> 2,5-Diaminopyrimidine nucleoside triphosphate + Formate (R05046, EC 3.5.4.16). Catalysed by GTP cyclohydrolase IA: folE.
Step 3: 2,5-Diaminopyrimidine nucleoside triphosphate <=> 2,5-Diamino-6-(5'-triphosphoryl-3',4'-trihydroxy-2'-oxopentyl)-amino-4-oxopyrimidine (R05048, EC 3.5.4.16). Catalysed by GTP cyclohydrolase IA: folE.
Step 4: 2,5-Diamino-6-(5'-triphosphoryl-3',4'-trihydroxy-2'-oxopentyl)-amino-4-oxopyrimidine <=> 7,8-Dihydroneopterin 3'-triphosphate. 7,8-Dihydroneopterin 3'-triphosphate + H2O <=> 2,5-Diamino-6-(5'-triphosphoryl-3',4'-trihydroxy-2'-oxopentyl)-amino-4-oxopyrimidine (R04639, EC 3.5.4.16). Catalysed by GTP cyclohydrolase IA: folE.
Step 5: 7,8-Dihydroneopterin 3'-triphosphate <=> Dihydroneopterin phosphate. Reaction R04638.
Step 6: Dihydroneopterin phosphate <=> 7,8-Dihydroneopterin. Reaction R04621.
Step 7: 7,8-Dihydroneopterin <=> 6-(Hydroxymethyl)-7,8-dihydropterin. 7,8-Dihydroneopterin <=> Glycolaldehyde + 6-(Hydroxymethyl)-7,8-dihydropterin (R03504, EC 4.1.2.25). Catalysed by 7,8-dihydroneopterin aldolase/epimerase/oxygenase: folB (EQG49_01590).
Step 8: 6-(Hydroxymethyl)-7,8-dihydropterin <=> 6-Hydroxymethyl-7,8-dihydropterin diphosphate. ATP + 6-(Hydroxymethyl)-7,8-dihydropterin <=> AMP + 6-Hydroxymethyl-7,8-dihydropterin diphosphate (R03503, EC 2.7.6.3). Catalysed by 2-amino-4-hydroxy-6-hydroxymethyldihydropteridine diphosphokinase: folK (EQG49_01585).
Step 9: From the product of step 7: 6-(Hydroxymethyl)-7,8-dihydropterin <=> Dihydropteroate. 6-(Hydroxymethyl)-7,8-dihydropterin + 4-Aminobenzoate <=> Dihydropteroate + H2O (R03066, EC 2.5.1.15). Catalysed by dihydropteroate synthase: folP (EQG49_01570).
Step 10: From the product of step 8: 6-Hydroxymethyl-7,8-dihydropterin diphosphate <=> Dihydropteroate. 6-Hydroxymethyl-7,8-dihydropterin diphosphate + 4-Aminobenzoate <=> Diphosphate + Dihydropteroate (R03067, EC 2.5.1.15). Catalysed by dihydropteroate synthase: folP.
Step 11: Dihydropteroate <=> Dihydrofolate. ATP + Dihydropteroate + L-Glutamate <=> ADP + Orthophosphate + Dihydrofolate (R02237, EC 6.3.2.12, 6.3.2.17). Catalysed by dihydrofolate synthase / folylpolyglutamate synthase: EQG49_03360, EQG49_09650.
Step 12: Dihydrofolate <=> Tetrahydrofolate. Tetrahydrofolate + NAD+ <=> Dihydrofolate + NADH + H+ (R00936, EC 1.5.1.3). Catalysed by dihydrofolate reductase: EQG49_12220. Alternatively: Tetrahydrofolate + NADP+ <=> Dihydrofolate + NADPH + H+ (R00939, EC 1.5.1.3). Catalysed by dihydrofolate reductase: EQG49_12220.

Reaction sequence 23 (genes listed for only part of it):
Step 1: beta-D-Glucose 6-phosphate <=> D-Glucono-1,5-lactone 6-phosphate. Reaction R02736 (EQG49_06275), as in step 1 of reaction sequence 9. Alternatively: Reaction R10907 (EQG49_06275), as in step 1 of reaction sequence 9.
Step 2: D-Glucono-1,5-lactone 6-phosphate <=> 6-Phospho-D-gluconate. Reaction R02035 (EQG49_03130), as in step 2 of reaction sequence 9.
Step 3: 6-Phospho-D-gluconate <=> D-Ribulose 5-phosphate. Reaction R01528 (gndA, gnd), as in step 3 of reaction sequence 9. Alternatively: Reaction R10221 (gndA, gnd), as in step 3 of reaction sequence 9.
Step 4: D-Ribulose 5-phosphate <=> D-Xylulose 5-phosphate (R01529, EC 5.1.3.1). Catalysed by ribulose-phosphate 3-epimerase: EQG49_11465.
Step 5: From the product of step 3: D-Ribulose 5-phosphate <=> D-Ribose 5-phosphate. Reaction R01056 (rpiA), as in step 3 of reaction sequence 17.
Step 6: D-Ribose 5-phosphate + D-Xylulose 5-phosphate <=> Sedoheptulose 7-phosphate + D-Glyceraldehyde 3-phosphate. Sedoheptulose 7-phosphate + D-Glyceraldehyde 3-phosphate <=> D-Ribose 5-phosphate + D-Xylulose 5-phosphate (R01641, EC 2.2.1.1). Catalysed by transketolase: tkt (EQG49_01330).
Step 7: Sedoheptulose 7-phosphate + D-Glyceraldehyde 3-phosphate <=> D-Erythrose 4-phosphate + D-Fructose 6-phosphate. Reaction R08575.
Step 8: D-Erythrose 4-phosphate + D-Xylulose 5-phosphate <=> D-Fructose 6-phosphate + D-Glyceraldehyde 3-phosphate. D-Fructose 6-phosphate + D-Glyceraldehyde 3-phosphate <=> D-Erythrose 4-phosphate + D-Xylulose 5-phosphate (R01067, EC 2.2.1.1). Catalysed by transketolase: tkt.
Step 9: D-Fructose 6-phosphate <=> alpha-D-Glucose 6-phosphate. alpha-D-Glucose 6-phosphate <=> D-Fructose 6-phosphate (R13199, EC 5.3.1.9). Catalysed by glucose-6-phosphate isomerase: EQG49_09050.
Step 10: alpha-D-Glucose 6-phosphate <=> beta-D-Glucose 6-phosphate (R02739, EC 5.3.1.9). Catalysed by glucose-6-phosphate isomerase: EQG49_09050.

Reaction sequence 24 (genes listed for only part of it):
Step 1: L-Aspartate <=> 4-Phospho-L-aspartate. ATP + L-Aspartate <=> ADP + 4-Phospho-L-aspartate (R00480, EC 2.7.2.4). Catalysed by aspartate kinase: EQG49_04595, EQG49_11590.
Step 2: 4-Phospho-L-aspartate <=> L-Aspartate 4-semialdehyde. L-Aspartate 4-semialdehyde + Orthophosphate + NADP+ <=> 4-Phospho-L-aspartate + NADPH + H+ (R02291, EC 1.2.1.11). Catalysed by aspartate-semialdehyde dehydrogenase: EQG49_11630.
Step 3: L-Aspartate 4-semialdehyde <=> (2S,4S)-4-Hydroxy-2,3,4,5-tetrahydrodipicolinate. L-Aspartate 4-semialdehyde + Pyruvate <=> (2S,4S)-4-Hydroxy-2,3,4,5-tetrahydrodipicolinate + H2O (R10147, EC 4.3.3.7). Catalysed by 4-hydroxy-tetrahydrodipicolinate synthase: dapA (EQG49_11615).
Step 4: (2S,4S)-4-Hydroxy-2,3,4,5-tetrahydrodipicolinate <=> 2,3,4,5-Tetrahydrodipicolinate. 2,3,4,5-Tetrahydrodipicolinate + NAD+ + H2O <=> (2S,4S)-4-Hydroxy-2,3,4,5-tetrahydrodipicolinate + NADH + H+ (R04198, EC 1.17.1.8). Catalysed by 4-hydroxy-tetrahydrodipicolinate reductase: EQG49_11620. Alternatively: 2,3,4,5-Tetrahydrodipicolinate + NADP+ + H2O <=> (2S,4S)-4-Hydroxy-2,3,4,5-tetrahydrodipicolinate + NADPH + H+ (R04199, EC 1.17.1.8). Catalysed by 4-hydroxy-tetrahydrodipicolinate reductase: EQG49_11620.
Step 5: 2,3,4,5-Tetrahydrodipicolinate <=> N-Acetyl-L-2-amino-6-oxopimelate. 2,3,4,5-Tetrahydrodipicolinate + Acetyl-CoA + H2O <=> N-Acetyl-L-2-amino-6-oxopimelate + CoA (R04364, EC 2.3.1.89). Catalysed by tetrahydrodipicolinate N-acetyltransferase: dapD (EQG49_11605).
Step 6: N-Acetyl-L-2-amino-6-oxopimelate <=> N6-Acetyl-LL-2,6-diaminoheptanedioate. N6-Acetyl-LL-2,6-diaminoheptanedioate + 2-Oxoglutarate <=> N-Acetyl-L-2-amino-6-oxopimelate + L-Glutamate (R04467, EC 2.6.1.-). Catalysed by aminotransferase: EQG49_11625.
Step 7: N6-Acetyl-LL-2,6-diaminoheptanedioate <=> LL-2,6-Diaminoheptanedioate. N6-Acetyl-LL-2,6-diaminoheptanedioate + H2O <=> Acetate + LL-2,6-Diaminoheptanedioate (R02733, EC 3.5.1.47). Catalysed by N-acetyldiaminopimelate deacetylase: EQG49_11610.
Step 8: LL-2,6-Diaminoheptanedioate <=> meso-2,6-Diaminoheptanedioate. Reaction R02735.
Step 9: meso-2,6-Diaminoheptanedioate <=> L-Lysine. meso-2,6-Diaminoheptanedioate <=> L-Lysine + CO2 (R00451, EC 4.1.1.20). Catalysed by diaminopimelate decarboxylase: lysA (EQG49_11600).

Reaction sequence 25 (genes listed for only part of it):
Step 1: CO2 + D-Ribulose 1,5-bisphosphate <=> 3-Phospho-D-glycerate. Reaction R00024.
Step 2: 3-Phospho-D-glycerate <=> 3-Phospho-D-glyceroyl phosphate. Reaction R01512 (EQG49_09180), as in step 3 of reaction sequence 5.
Step 3: 3-Phospho-D-glyceroyl phosphate <=> D-Glyceraldehyde 3-phosphate. Reaction R01061 (gap), as in step 2 of reaction sequence 5.
Step 4: D-Glyceraldehyde 3-phosphate <=> Glycerone phosphate. Reaction R01015 (EQG49_09215), as in step 1 of reaction sequence 5.
Step 5: D-Glyceraldehyde 3-phosphate + Glycerone phosphate <=> D-Fructose 1,6-bisphosphate. D-Fructose 1,6-bisphosphate <=> Glycerone phosphate + D-Glyceraldehyde 3-phosphate (R01068, EC 4.1.2.13). Catalysed by fructose-bisphosphate aldolase, class II: fba (EQG49_11905).
Step 6: D-Fructose 1,6-bisphosphate <=> D-Fructose 6-phosphate. Reaction R00762.
Step 7: D-Fructose 6-phosphate + D-Glyceraldehyde 3-phosphate <=> D-Erythrose 4-phosphate + D-Xylulose 5-phosphate. Reaction R01067 (tkt), as in step 8 of reaction sequence 23.
Step 8: D-Erythrose 4-phosphate + Glycerone phosphate <=> Sedoheptulose 1,7-bisphosphate. Sedoheptulose 1,7-bisphosphate <=> Glycerone phosphate + D-Erythrose 4-phosphate (R01829, EC 4.1.2.13). Catalysed by fructose-bisphosphate aldolase, class II: fba.
Step 9: From the product of step 7: D-Erythrose 4-phosphate + D-Fructose 6-phosphate <=> Sedoheptulose 7-phosphate + D-Glyceraldehyde 3-phosphate. Reaction R08575.
Step 10: From the product of step 8: Sedoheptulose 1,7-bisphosphate <=> Sedoheptulose 7-phosphate. Reaction R01845.
Step 11: Sedoheptulose 7-phosphate + D-Glyceraldehyde 3-phosphate <=> D-Ribose 5-phosphate + D-Xylulose 5-phosphate. Reaction R01641 (tkt), as in step 6 of reaction sequence 23.
Step 12: D-Ribose 5-phosphate <=> D-Ribulose 5-phosphate. Reaction R01056 (rpiA), as in step 3 of reaction sequence 17.
Step 13: From the product of step 11: D-Xylulose 5-phosphate <=> D-Ribulose 5-phosphate. Reaction R01529 (EQG49_11465), as in step 4 of reaction sequence 23.
Step 14: D-Ribulose 5-phosphate <=> D-Ribulose 1,5-bisphosphate. Reaction R01523.

Reaction sequence 26:
Step 1: L-Glutamine <=> Carbamoyl phosphate. 2 ATP + L-Glutamine + HCO3- + H2O <=> 2 ADP + Orthophosphate + L-Glutamate + Carbamoyl phosphate (R00575, EC 6.3.5.5). Catalysed by carbamoyl-phosphate synthase large subunit: carB (EQG49_10155), EQG49_12380; carbamoyl-phosphate synthase small subunit: EQG49_10150, EQG49_12375.
Step 2: Carbamoyl phosphate <=> N-Carbamoyl-L-aspartate. Carbamoyl phosphate + L-Aspartate <=> Orthophosphate + N-Carbamoyl-L-aspartate (R01397, EC 2.1.3.2). Catalysed by aspartate carbamoyltransferase catalytic subunit: EQG49_10140.
Step 3: N-Carbamoyl-L-aspartate <=> (S)-Dihydroorotate. (S)-Dihydroorotate + H2O <=> N-Carbamoyl-L-aspartate (R01993, EC 3.5.2.3). Catalysed by dihydroorotase: EQG49_10145.
Step 4: (S)-Dihydroorotate <=> Orotate. (S)-Dihydroorotate + Fumarate <=> Orotate + Succinate (R01867, EC 1.3.98.1). Catalysed by dihydroorotate dehydrogenase (fumarate): EQG49_10180. Alternatively: (S)-Dihydroorotate + NAD+ <=> Orotate + H+ + NADH (R01869, EC 1.3.1.14). Catalysed by dihydroorotate dehydrogenase (NAD+) catalytic subunit: EQG49_10160.
Step 5: Orotate + 5-Phospho-alpha-D-ribose 1-diphosphate <=> Orotidine 5'-phosphate. Orotidine 5'-phosphate + Diphosphate <=> Orotate + 5-Phospho-alpha-D-ribose 1-diphosphate (R01870, EC 2.4.2.10). Catalysed by orotate phosphoribosyltransferase: EQG49_10170.
Step 6: Orotidine 5'-phosphate <=> UMP. Orotidine 5'-phosphate <=> UMP + CO2 (R00965, EC 4.1.1.23). Catalysed by orotidine-5'-phosphate decarboxylase: pyrF (EQG49_10165).

Reaction sequence 27 (genes listed for only part of it):
Step 1: L-Aspartate <=> 4-Phospho-L-aspartate. Reaction R00480 (EQG49_04595, EQG49_11590), as in step 1 of reaction sequence 24.
Step 2: 4-Phospho-L-aspartate <=> L-Aspartate 4-semialdehyde. Reaction R02291 (EQG49_11630), as in step 2 of reaction sequence 24.
Step 3: L-Aspartate 4-semialdehyde <=> L-Homoserine. L-Homoserine + NAD+ <=> L-Aspartate 4-semialdehyde + NADH + H+ (R01773, EC 1.1.1.3). Catalysed by homoserine dehydrogenase: EQG49_04645. Alternatively: L-Homoserine + NADP+ <=> L-Aspartate 4-semialdehyde + NADPH + H+ (R01775, EC 1.1.1.3). Catalysed by homoserine dehydrogenase: EQG49_04645.
Step 4: L-Homoserine <=> O-Succinyl-L-homoserine. Succinyl-CoA + L-Homoserine <=> CoA + O-Succinyl-L-homoserine (R01777, EC 2.3.1.46). Catalysed by homoserine O-succinyltransferase/O-acetyltransferase: EQG49_04640.
Step 5: O-Succinyl-L-homoserine <=> L-Cystathionine. O-Succinyl-L-homoserine + L-Cysteine <=> L-Cystathionine + Succinate (R03260, EC 2.5.1.48). Catalysed by cystathionine gamma-synthase: EQG49_04635.
Step 6: From the product of step 3: L-Homoserine <=> O-Phospho-L-homoserine. Reaction R01771.
Step 7: O-Phospho-L-homoserine <=> L-Cystathionine. Reaction R13363.
Step 8: L-Cystathionine <=> L-Homocysteine. L-Cystathionine + H2O <=> L-Homocysteine + Ammonia + Pyruvate (R01286, EC 4.4.1.13). Catalysed by cysteine-S-conjugate beta-lyase: EQG49_00760, EQG49_04480.
Step 9: L-Homocysteine <=> L-Methionine. Reaction R00946 or R04405.

Reaction sequence 28 (genes listed for only part of it):
Step 1: Acetyl-CoA <=> Acetoacetyl-CoA. 2 Acetyl-CoA <=> CoA + Acetoacetyl-CoA (R00238, EC 2.3.1.9). Catalysed by acetyl-CoA C-acetyltransferase: EQG49_01355.
Step 2: Acetoacetyl-CoA + Acetyl-CoA <=> (S)-3-Hydroxy-3-methylglutaryl-CoA. (S)-3-Hydroxy-3-methylglutaryl-CoA + CoA <=> Acetyl-CoA + H2O + Acetoacetyl-CoA (R01978, EC 2.3.3.10). Catalysed by hydroxymethylglutaryl-CoA synthase: EQG49_00895.
Step 3: (S)-3-Hydroxy-3-methylglutaryl-CoA <=> (R)-Mevalonate. Reaction R02082.
Step 4: (R)-Mevalonate <=> (R)-5-Phosphomevalonate. ATP + (R)-Mevalonate <=> ADP + (R)-5-Phosphomevalonate (R02245, EC 2.7.1.36). Catalysed by mevalonate kinase: mvk (EQG49_01860).
Step 5: (R)-5-Phosphomevalonate <=> (R)-5-Diphosphomevalonate. ATP + (R)-5-Phosphomevalonate <=> ADP + (R)-5-Diphosphomevalonate (R03245, EC 2.7.4.2). Catalysed by phosphomevalonate kinase: EQG49_01870.
Step 6: (R)-5-Diphosphomevalonate <=> Isopentenyl diphosphate. ATP + (R)-5-Diphosphomevalonate <=> ADP + Orthophosphate + Isopentenyl diphosphate + CO2 (R01121, EC 4.1.1.33). Catalysed by diphosphomevalonate decarboxylase: mvaD (EQG49_01865).
Step 7: Isopentenyl diphosphate <=> Dimethylallyl diphosphate (R01123, EC 5.3.3.2). Catalysed by isopentenyl-diphosphate Delta-isomerase: EQG49_01875.

Reaction sequence 29 (genes listed for only part of it):
Step 1: Malonyl-[acyl-carrier protein] <=> Malonyl-[acp] methyl ester. Reaction R09543.
Step 2: Malonyl-[acp] methyl ester <=> 3-Ketoglutaryl-[acp] methyl ester. Malonyl-[acp] methyl ester + Malonyl-[acyl-carrier protein] <=> 3-Ketoglutaryl-[acp] methyl ester + CO2 + Acyl-carrier protein (R10115, EC 2.3.1.179). Catalysed by 3-oxoacyl-[acyl-carrier-protein] synthase II: fabF.
Step 3: 3-Ketoglutaryl-[acp] methyl ester <=> 3-Hydroxyglutaryl-[acp] methyl ester. 3-Ketoglutaryl-[acp] methyl ester + NADPH + H+ <=> 3-Hydroxyglutaryl-[acp] methyl ester + NADP+ (R10116, EC 1.1.1.100). Catalysed by 3-oxoacyl-[acyl-carrier protein] reductase: EQG49_01165, EQG49_05730.
Step 4: 3-Hydroxyglutaryl-[acp] methyl ester <=> Enoylglutaryl-[acp] methyl ester. 3-Hydroxyglutaryl-[acp] methyl ester <=> Enoylglutaryl-[acp] methyl ester + H2O (R10117, EC 4.2.1.59). Catalysed by 3-hydroxyacyl-[acyl-carrier-protein] dehydratase: fabZ.
Step 5: Enoylglutaryl-[acp] methyl ester <=> Glutaryl-[acp] methyl ester. Reaction R10118.
Step 6: Glutaryl-[acp] methyl ester <=> 3-Ketopimeloyl-[acp] methyl ester. Glutaryl-[acp] methyl ester + Malonyl-[acyl-carrier protein] <=> 3-Ketopimeloyl-[acp] methyl ester + CO2 + Acyl-carrier protein (R10119, EC 2.3.1.179). Catalysed by 3-oxoacyl-[acyl-carrier-protein] synthase II: fabF.
Step 7: 3-Ketopimeloyl-[acp] methyl ester <=> 3-Hydroxypimeloyl-[acp] methyl ester. 3-Ketopimeloyl-[acp] methyl ester + NADPH + H+ <=> 3-Hydroxypimeloyl-[acp] methyl ester + NADP+ (R10120, EC 1.1.1.100). Catalysed by 3-oxoacyl-[acyl-carrier protein] reductase: EQG49_01165, EQG49_05730.
Step 8: 3-Hydroxypimeloyl-[acp] methyl ester <=> Enoylpimeloyl-[acp] methyl ester. 3-Hydroxypimeloyl-[acp] methyl ester <=> Enoylpimeloyl-[acp] methyl ester + H2O (R10121, EC 4.2.1.59). Catalysed by 3-hydroxyacyl-[acyl-carrier-protein] dehydratase: fabZ.
Step 9: Enoylpimeloyl-[acp] methyl ester <=> Pimeloyl-[acyl-carrier protein] methyl ester. Reaction R10122.
Step 10: Pimeloyl-[acyl-carrier protein] methyl ester <=> Pimeloyl-[acyl-carrier protein]. Reaction R09725.

Reaction sequence 30 (genes listed for only part of it):
Step 1: Acetyl-CoA <=> Malonyl-CoA. ATP + Acetyl-CoA + HCO3- <=> ADP + Orthophosphate + Malonyl-CoA (R00742, EC 6.4.1.2). Catalysed by acetyl-CoA carboxylase, biotin carboxylase subunit: EQG49_01145; acetyl-CoA carboxylase carboxyl transferase subunit alpha: EQG49_01135; acetyl-CoA carboxylase carboxyl transferase subunit beta: EQG49_01140.
Step 2: Malonyl-CoA <=> Malonyl-[acyl-carrier protein]. Malonyl-CoA + Acyl-carrier protein <=> CoA + Malonyl-[acyl-carrier protein] (R01626, EC 2.3.1.39). Catalysed by [acyl-carrier-protein] S-malonyltransferase: EQG49_01170.
Step 3: From the substrate of step 1: Acetyl-CoA <=> Acetyl-[acyl-carrier protein]. Reaction R01624.
Step 4: Acetyl-[acyl-carrier protein] + Malonyl-[acyl-carrier protein] <=> Acetoacetyl-[acp]. Reaction R04355 (fabF), as in step 1 of reaction sequence 1.
* Alternative to steps 3-4: Acetyl-CoA + Malonyl-[acyl-carrier protein] <=> Acetoacetyl-[acp]. Acetyl-CoA + Malonyl-[acyl-carrier protein] <=> Acetoacetyl-[acp] + CoA + CO2 (R10707, EC 2.3.1.180). Catalysed by 3-oxoacyl-[acyl-carrier-protein] synthase III: EQG49_01185.

Reaction sequence 31 (genes listed for only part of it):
Step 1: L-Methionine <=> S-Adenosyl-L-methionine. Orthophosphate + Diphosphate + S-Adenosyl-L-methionine <=> ATP + L-Methionine + H2O (R00177, EC 2.5.1.6). Catalysed by S-adenosylmethionine synthetase: EQG49_09430.
Step 2: S-Adenosyl-L-methionine <=> S-Adenosyl-L-homocysteine. Reaction R10404.
Step 3: S-Adenosyl-L-homocysteine <=> S-Ribosyl-L-homocysteine. S-Adenosyl-L-homocysteine + H2O <=> S-Ribosyl-L-homocysteine + Adenine (R00194, EC 3.2.2.9). Catalysed by adenosylhomocysteine nucleosidase: EQG49_00725.
Step 4: S-Ribosyl-L-homocysteine <=> L-Homocysteine. S-Ribosyl-L-homocysteine <=> (S)-4,5-Dihydroxypentane-2,3-dione + L-Homocysteine (R01291, EC 4.4.1.21). Catalysed by S-ribosylhomocysteine lyase: EQG49_12495.
Step 5: L-Homocysteine <=> L-Cystathionine. Reaction R10305.
Step 6: L-Cystathionine <=> L-Cysteine. Reaction R01001.

Reaction sequence 32:
Step 1: Starch <=> D-Glucose 1-phosphate. Starch + Orthophosphate <=> Amylose + D-Glucose 1-phosphate (R02111, EC 2.4.1.1). Catalysed by glycogen phosphorylase: EQG49_07735; pullulanase: pulA (EQG49_00055).
Step 2: D-Glucose 1-phosphate <=> D-Glucose 6-phosphate (R08639, EC 5.4.2.2). Catalysed by phosphoglucomutase: EQG49_05135.

Further reactions:
* 3-Oxohexanoyl-CoA <=> Butanoyl-CoA + Acetyl-CoA. Acetyl-CoA + Butanoyl-CoA <=> CoA + 3-Oxohexanoyl-CoA (R01177, EC 2.3.1.9). Catalysed by acetyl-CoA C-acetyltransferase: EQG49_01355.
* 2-Hydroxymuconate <=> gamma-Oxalocrotonate (R03966, EC 5.3.2.6). Catalysed by 4-oxalocrotonate tautomerase: EQG49_13105.
* Acetaldehyde <=> Acetyl-CoA. Acetaldehyde + CoA + NAD+ <=> Acetyl-CoA + NADH + H+ (R00228, EC 1.2.1.10). Catalysed by acetaldehyde dehydrogenase / alcohol dehydrogenase: adhE (EQG49_09640).
* 2-Hydroxy-5-methyl-cis,cis-muconate <=> 2-Oxo-5-methyl-cis-muconate (R05389, EC 5.3.2.6). Catalysed by 4-oxalocrotonate tautomerase: EQG49_13105.
* Pyruvate <=> Oxaloacetate. ATP + Pyruvate + HCO3- <=> ADP + Orthophosphate + Oxaloacetate (R00344, EC 6.4.1.1). Catalysed by pyruvate carboxylase: EQG49_08150.
* 5'-Methylthioadenosine <=> 5-Methylthio-D-ribose. 5'-Methylthioadenosine + H2O <=> Adenine + 5-Methylthio-D-ribose (R01401, EC 3.2.2.9). Catalysed by adenosylhomocysteine nucleosidase: EQG49_00725.
* Pyruvate <=> (S)-2-Acetolactate. (S)-2-Acetolactate + CO2 <=> 2 Pyruvate (R00226, EC 2.2.1.6). Catalysed by acetolactate synthase I/II/III large subunit: alsS (EQG49_06685).
* 3-Methyl-2-oxobutanoic acid <=> L-Valine. L-Valine + 2-Oxoglutarate <=> 3-Methyl-2-oxobutanoic acid + L-Glutamate (R01214, EC 2.6.1.42). Catalysed by branched-chain amino acid aminotransferase: EQG49_08060.
* 2-Oxobutanoate <=> (S)-2-Aceto-2-hydroxybutanoate. Pyruvate + 2-Oxobutanoate <=> (S)-2-Aceto-2-hydroxybutanoate + CO2 (R08648, EC 2.2.1.6). Catalysed by acetolactate synthase I/II/III large subunit: alsS.
* (S)-3-Methyl-2-oxopentanoic acid <=> L-Isoleucine. L-Isoleucine + 2-Oxoglutarate <=> (S)-3-Methyl-2-oxopentanoic acid + L-Glutamate (R02199, EC 2.6.1.42). Catalysed by branched-chain amino acid aminotransferase: EQG49_08060.
* CTP + D-Ribitol 5-phosphate <=> CDP-ribitol. CTP + D-Ribitol 5-phosphate <=> Diphosphate + CDP-ribitol (R02921, EC 2.7.7.40). Catalysed by D-ribitol-5-phosphate cytidylyltransferase: EQG49_03575.
* D-Glycerate <=> 2-Phospho-D-glycerate. D-Glycerate + ATP <=> 2-Phospho-D-glycerate + ADP (R08572, EC 2.7.1.165). Catalysed by glycerate 2-kinase: EQG49_01460.
* L-Glutamate <=> L-Glutamyl-tRNA(Glu). tRNA(Glu) + L-Glutamate + ATP <=> L-Glutamyl-tRNA(Glu) + Diphosphate + AMP (R05578, EC 6.1.1.24). Catalysed by nondiscriminating glutamyl-tRNA synthetase: EQG49_04800.
* 2-Phosphoglycolate <=> Glycolate. 2-Phosphoglycolate + H2O <=> Glycolate + Orthophosphate (R01334, EC 3.1.3.18). Catalysed by phosphoglycolate phosphatase: EQG49_06995.
* Glycine <=> Ammonia. Glycine + Tetrahydrofolate + NAD+ <=> 5,10-Methylenetetrahydrofolate + Ammonia + CO2 + NADH + H+ (R01221, EC 1.4.1.27). Catalysed by dihydrolipoyl dehydrogenase: lpdA (EQG49_12050).
* GTP <=> 2,5-Diamino-6-(5-phospho-D-ribosylamino)pyrimidin-4(3H)-one. GTP + 4 H2O <=> Formate + 2,5-Diamino-6-(5-phospho-D-ribosylamino)pyrimidin-4(3H)-one + 2 Orthophosphate (R00425, EC 3.5.4.25). Catalysed by 3,4-dihydroxy 2-butanone 4-phosphate synthase / GTP cyclohydrolase II: ribB (EQG49_07030).
* 5-Amino-6-(5'-phospho-D-ribitylamino)uracil <=> 5-Amino-6-(1-D-ribitylamino)uracil. 5-Amino-6-(5'-phospho-D-ribitylamino)uracil + H2O <=> 5-Amino-6-(1-D-ribitylamino)uracil + Orthophosphate (R07280, EC 3.1.3.104). Catalysed by 5-amino-6-(5-phospho-D-ribitylamino)uracil phosphatase: EQG49_01790.
* D-Ribulose 5-phosphate <=> L-3,4-Dihydroxybutan-2-one 4-phosphate. D-Ribulose 5-phosphate <=> L-3,4-Dihydroxybutan-2-one 4-phosphate + Formate (R07281, EC 4.1.99.12). Catalysed by 3,4-dihydroxy 2-butanone 4-phosphate synthase: ribB.
* Riboflavin <=> FMN. ATP + Riboflavin <=> ADP + FMN (R00549, EC 2.7.1.26). Catalysed by riboflavin kinase / FMN adenylyltransferase: ribF (EQG49_12100).
* FMN <=> FAD. ATP + FMN <=> Diphosphate + FAD (R00161, EC 2.7.7.2). Catalysed by riboflavin kinase / FMN adenylyltransferase: ribF.
* Adenylyl-[sulfur-carrier protein] <=> Thiocarboxy-[sulfur-carrier protein]. [Enzyme]-S-sulfanylcysteine + Adenylyl-[sulfur-carrier protein] + Reduced acceptor <=> AMP + Thiocarboxy-[sulfur-carrier protein] + [Enzyme]-cysteine + Acceptor (R07461, EC 2.8.1.4). Catalysed by tRNA uracil 4-sulfurtransferase: thiI (EQG49_03260).
* 4-Amino-5-hydroxymethyl-2-methylpyrimidine diphosphate + 2-(2-Carboxy-4-methylthiazol-5-yl)ethyl phosphate <=> Thiamin monophosphate. 4-Amino-5-hydroxymethyl-2-methylpyrimidine diphosphate + 2-(2-Carboxy-4-methylthiazol-5-yl)ethyl phosphate <=> Thiamin monophosphate + Diphosphate + CO2 (R10712, EC 2.5.1.3). Catalysed by thiamine-phosphate pyrophosphorylase: thiE.
* 1,4-Dihydroxy-2-naphthoate + all-trans-Polyprenyl diphosphate <=> Demethylmenaquinol. all-trans-Polyprenyl diphosphate + 1,4-Dihydroxy-2-naphthoate <=> Demethylmenaquinol + Diphosphate + CO2 (R10757, EC 2.5.1.74). Catalysed by 1,4-dihydroxy-2-naphthoate polyprenyltransferase: EQG49_05420, EQG49_05615, EQG49_07375.
* Demethylmenaquinol <=> Menaquinol. Demethylmenaquinol + S-Adenosyl-L-methionine <=> Menaquinol + S-Adenosyl-L-homocysteine (R09736, EC 2.1.1.163). Catalysed by demethylmenaquinone methyltransferase / 2-methoxy-6-polyprenyl-1,4-benzoquinol methylase: ubiE (EQG49_01530).
* 2-Methoxy-6-all-trans-polyprenyl-1,4-benzoquinol <=> 5-Methoxy-2-methyl-3-(all-trans-polyprenyl)benzene-1,4-diol. S-Adenosyl-L-methionine + 2-Methoxy-6-all-trans-polyprenyl-1,4-benzoquinol <=> S-Adenosyl-L-homocysteine + 5-Methoxy-2-methyl-3-(all-trans-polyprenyl)benzene-1,4-diol (R09737, EC 2.1.1.201). Catalysed by demethylmenaquinone methyltransferase / 2-methoxy-6-polyprenyl-1,4-benzoquinol methylase: ubiE.
* Xylitol <=> D-Xylulose. Xylitol + NAD+ <=> D-Xylulose + NADH + H+ (R01896, EC 1.1.1.14). Catalysed by L-iditol 2-dehydrogenase: EQG49_03985.
* D-Xylulose <=> D-Xylulose 5-phosphate. ATP + D-Xylulose <=> ADP + D-Xylulose 5-phosphate (R01639, EC 2.7.1.17). Catalysed by xylulokinase: xylB (EQG49_08695).
* N-Succinyl-LL-2,6-diaminoheptanedioate <=> LL-2,6-Diaminoheptanedioate. N-Succinyl-LL-2,6-diaminoheptanedioate + H2O <=> Succinate + LL-2,6-Diaminoheptanedioate (R02734, EC 3.5.1.18). Catalysed by succinyl-diaminopimelate desuccinylase: EQG49_01795.
* Cob(II)yrinate a,c diamide <=> Adenosyl cobyrinate a,c diamide. 2 ATP + 2 Cob(II)yrinate a,c diamide + [Reduced NADPH---hemoprotein reductase] <=> 2 Triphosphate + 2 Adenosyl cobyrinate a,c diamide + [Oxidized NADPH---hemoprotein reductase] (R12184, EC 2.5.1.17). Catalysed by cob(I)alamin adenosyltransferase: EQG49_05480.
* Nicotinate D-ribonucleotide <=> Deamino-NAD+. ATP + Nicotinate D-ribonucleotide <=> Diphosphate + Deamino-NAD+ (R03005, EC 2.7.7.1, 2.7.7.18). Catalysed by nicotinate-nucleotide adenylyltransferase: EQG49_09990; HTH-type transcriptional regulator, transcriptional repressor of NAD biosynthesis genes: EQG49_11830.
* Deamino-NAD+ <=> NAD+. ATP + Deamino-NAD+ + Ammonia <=> AMP + Diphosphate + NAD+ (R00189, EC 6.3.1.5). Catalysed by NAD+ synthase: nadE (EQG49_05365).
* L-Leucine <=> 4-Methyl-2-oxopentanoate. L-Leucine + 2-Oxoglutarate <=> 4-Methyl-2-oxopentanoate + L-Glutamate (R01090, EC 2.6.1.42). Catalysed by branched-chain amino acid aminotransferase: EQG49_08060.
* Enzyme N6-(dihydrolipoyl)lysine <=> Enzyme N6-(lipoyl)lysine. Enzyme N6-(dihydrolipoyl)lysine + NAD+ <=> Enzyme N6-(lipoyl)lysine + NADH + H+ (R07618, EC 1.8.1.4). Catalysed by dihydrolipoyl dehydrogenase: lpdA.
* Oxaloacetate <=> Phosphoenolpyruvate. ATP + Oxaloacetate <=> ADP + Phosphoenolpyruvate + CO2 (R00341, EC 4.1.1.49). Catalysed by phosphoenolpyruvate carboxykinase (ATP): EQG49_08220.
* D-Fructose 6-phosphate <=> D-Mannose 6-phosphate. D-Mannose 6-phosphate <=> D-Fructose 6-phosphate (R00772, EC 5.3.1.8). Catalysed by mannose-6-phosphate isomerase: manA (EQG49_03805).
* 4-(Cytidine 5'-diphospho)-2-C-methyl-D-erythritol <=> 2-Phospho-4-(cytidine 5'-diphospho)-2-C-methyl-D-erythritol. 4-(Cytidine 5'-diphospho)-2-C-methyl-D-erythritol + ATP <=> 2-Phospho-4-(cytidine 5'-diphospho)-2-C-methyl-D-erythritol + ADP (R05634, EC 2.7.1.148). Catalysed by 4-diphosphocytidyl-2-C-methyl-D-erythritol kinase: EQG49_07560.
* 2-Dehydropantoate <=> (R)-Pantoate. (R)-Pantoate + NADP+ <=> 2-Dehydropantoate + NADPH + H+ (R02472, EC 1.1.1.169). Catalysed by 2-dehydropantoate 2-reductase: EQG49_08675.
* 7-Cyano-7-carbaguanine <=> 7-Aminomethyl-7-carbaguanine. 7-Aminomethyl-7-carbaguanine + 2 NADP+ <=> 7-Cyano-7-carbaguanine + 2 NADPH + 2 H+ (R07605, EC 1.7.1.13). Catalysed by 7-cyano-7-deazaguanine reductase: EQG49_00350.
* 2-Dehydro-3-deoxy-D-gluconate <=> 2-Dehydro-3-deoxy-6-phospho-D-gluconate. ATP + 2-Dehydro-3-deoxy-D-gluconate <=> ADP + 2-Dehydro-3-deoxy-6-phospho-D-gluconate (R01541, EC 2.7.1.45). Catalysed by 2-dehydro-3-deoxygluconokinase: EQG49_01020.
* IMP <=> Inosine. IMP + H2O <=> Inosine + Orthophosphate (R01126, EC 3.1.3.5). Catalysed by 5'-nucleotidase: EQG49_06470, EQG49_11910.
* AMP <=> Adenosine. AMP + H2O <=> Adenosine + Orthophosphate (R00183, EC 3.1.3.5). Catalysed by 5'-nucleotidase: EQG49_06470, EQG49_11910.

This pathway is Metabolic pathways - Periweissella cryptocerci.
KEGG pathway wei01100
